Butanoate metabolism in an organism or community that the file does not name
Subsystem of AP024503 (sDiegoMart/coralme), a genome-scale metabolic model of an organism or community that the file does not name. It holds 3 reactions and 6 genes.
The model file names no subsystems; reactions are grouped by the subsystem or pathway that their identifiers have in BiGG, VMH, KEGG or MetaCyc, so a group may be only a fragment of its pathway.

- Nicotinamide adenine dinucleotide + R R 2 3 Butanediol <=> H+ + Nicotinamide adenine dinucleotide - reduced + R Acetoin in the cytosol. R R  butanediol dehydrogenase (EC 1.1.1.4, 1.1.1.-, 1.1.1.303), encoded by G_PA14_10230 or G_PA14_10900.
- H2O + CO2 <=> H+ + Bicarbonate in the cytosol. HCO3 equilibration reaction (EC 4.2.1.1), encoded by G_PA14_01240 or G_PA14_37950 or G_PA14_61860 or G_PA14_73060.
- H+ + Nicotinamide adenine dinucleotide - reduced + Diacetyl => Nicotinamide adenine dinucleotide + R Acetoin in the cytosol. ACTD_1 (EC 1.1.1.-, 1.1.1.303, 1.1.1.4), encoded by G_PA14_10230 or G_PA14_10900.

Genes: G_PA14_10230, G_PA14_10900, G_PA14_01240, G_PA14_37950, G_PA14_61860, G_PA14_73060